One subsystem of SRR9275409.asm1 (Gibbons-Lab/2021_microbiome_course_data), a genome-scale metabolic model of an organism or community that the file does not name: 5 reactions and 5 genes.
The model file names no subsystems; reactions are grouped by the subsystem or pathway that their identifiers have in BiGG, VMH, KEGG or MetaCyc, so a group may be only a fragment of its pathway.

- D-Galactose 6-phosphate <-> D-Tagatose 6-phosphate in the cytosol. Galactose-6-phosphate isomerase, encoded by k141_90_119.
- CTP + D-Tagatose 6-phosphate -> CDP + H+ + D-Tagatose 1,6-biphosphate in the cytosol. CT6PT, encoded by k141_68_71.
- D-Tagatose 6-phosphate + UTP -> H+ + D-Tagatose 1,6-biphosphate + UDP in the cytosol. UT6PT, encoded by k141_68_71.
- Beta D-Galactose -> D-Galactose in the cytosol. Aldose 1-epimerase (galactose) (EC 5.1.3.3), encoded by k141_46_39 or k141_90_129.
- H2O + Raffinose -> D-Galactose + Sucrose in the cytosol. Raffinose galactohydrolase (EC 3.2.1.22), encoded by k141_150_2.

Subsystem: Galactose metabolism